One subsystem of PS_utrecht_gapfilled_RCH2-TRHL-2 (NJPBioInfoProjects/bf768_final_project_psimiae_database), a genome-scale metabolic model of an organism or community that the file does not name: 11 reactions and 2 genes.
The model file names no subsystems; reactions are grouped by the subsystem or pathway that their identifiers have in BiGG, VMH, KEGG or MetaCyc, so a group may be only a fragment of its pathway.

- NADP + Pantoate <=> NADPH + H+ + 2-Dehydropantoate in the cytosol. (R)-Pantoate:NADP+ 2-oxidoreductase (EC 1.1.1.169), encoded by PS417_22515 and PS417_08445.
- 2 Pyruvate + H+ => CO2 + ALCTT in the cytosol. pyruvate:pyruvate acetaldehydetransferase (decarboxylating) (EC 2.2.1.6), no gene assigned.
- ALCTT + H+ + NADPH => NADP + 2,3-Dihydroxy-isovalerate in the cytosol. 2,3-Dihydroxy-3-methylbutanoate:NADP+ oxidoreductase (isomerizing) (EC 1.1.1.86), no gene assigned.
- 2,3-Dihydroxy-isovalerate => 3-Methyl-2-oxobutanoate + H2O in the cytosol. 2,3-Dihydroxy-3-methylbutanoate hydro-lyase (EC 4.2.1.9), no gene assigned.
- 5-10-Methylenetetrahydrofolate + H2O + 3-Methyl-2-oxobutanoate => Tetrahydrofolate + 2-Dehydropantoate in the cytosol. 5,10-Methylenetetrahydrofolate:3-methyl-2-oxobutanoate hydroxymethyltransferase (EC 2.1.2.11), no gene assigned.
- beta-Alanine + Pantoate => PAN + H2O in the cytosol. Pantothenate amidohydrolase (EC 3.5.1.22), no gene assigned.
- PAN + ATP => ADP + 4-phosphopantothenate + H+ in the cytosol. ATP:pantothenate 4'-phosphotransferase (EC 2.7.1.33), no gene assigned.
- L-Cysteine + 4-phosphopantothenate + ATP => AMP + PPi + (R)-4'-Phosphopantothenoyl-L-cysteine + 2 H+ in the cytosol. (R)-4'-Phosphopantothenate:L-cysteine ligase (EC 6.3.2.5, 6.3.2.51), no gene assigned.
- H+ + (R)-4'-Phosphopantothenoyl-L-cysteine => CO2 + Phosphopantetheine in the cytosol. N-[(R)-4'-Phosphopantothenoyl]-L-cysteine carboxy-lyase (EC 4.1.1.36), no gene assigned.
- apo-ACP + 2 H+ + Phosphopantetheine => H2O + ACP in the cytosol. [Acyl-carrier-protein] 4'-pantetheine-phosphohydrolase (EC 3.1.4.14), no gene assigned.
- Adenosine 3-5-bisphosphate + Phosphopantetheine + 2 H+ => H2O + CoA in the cytosol. acyl carrier protein synthase, mitochondrial, no gene assigned.

Subsystem: Pantothenate and CoA biosynthesis